blankName (saracardoso/Metabolic_Models): Carnitine shuttle (peroxisomal)
Organism: Homo sapiens
8 reactions and 7 genes.

- L-carnitine [cytosol] + malonyl-carnitin [peroxisome] ⇌ L-carnitine [peroxisome] + malonyl-carnitin [cytosol]. MAR03027, no gene assigned. PMID 14598172, 18406340, 6361812, 8132483, 1735445, 1988962, 2351134, 2355017, 7892212. MetaNetX MNXR105420.
- CoA + malonyl-carnitin ⇌ L-carnitine + malonyl-CoA in the peroxisome. MAR03028 (EC 2.3.1.21), encoded by CPT1A or CPT1C or CPT1B. PMID 1735445, 1988962, 2355017, 6361812, 7892212. KEGG R01923; MetaNetX MNXR105343, MNXR107232.
- L-carnitine [cytosol] + O-acetylcarnitine [peroxisome] ⇌ L-carnitine [peroxisome] + O-acetylcarnitine [cytosol]. MAR03029, encoded by CRAT. PMID 14598172, 1735445, 18406340, 1988962, 2351134, 2355017, 6361812, 7892212, 8132483. MetaNetX MNXR96898.
- CoA + O-acetylcarnitine ⇌ acetyl-CoA + L-carnitine in the peroxisome. MAR03030 (EC 2.3.1.7), encoded by CRAT. PMID 2351134, 12562770, 14598172, 2351134, 6361812, 8132483. KEGG R02396; MetaNetX MNXR96926.
- L-carnitine [cytosol] + L-octanoylcarnitine [peroxisome] ⇌ L-carnitine [peroxisome] + L-octanoylcarnitine [cytosol]. MAR03033, encoded by SLC25A20 or SLC25A29. PMID 14598172, 18406340, 6361812, 8132483, 1735445, 1988962, 2351134, 2355017, 7892212. MetaNetX MNXR105416.
- CoA + L-octanoylcarnitine ⇌ L-carnitine + octanoyl-CoA in the peroxisome. MAR03034 (EC 2.3.1.137), encoded by CROT. PMID 1735445, 1988962, 2355017, 6361812, 7892212. KEGG R03779; MetaNetX MNXR108416, MNXR96425.
- L-carnitine [cytosol] + O-propanoylcarnitine [peroxisome] ⇌ L-carnitine [peroxisome] + O-propanoylcarnitine [cytosol]. MAR03035, encoded by SLC25A20 or SLC25A29. MetaNetX MNXR96897.
- CoA + O-propanoylcarnitine ⇌ L-carnitine + propanoyl-CoA in the peroxisome. MAR03037 (EC 2.3.1.137), encoded by CRAT. PMID 2351134, 12562770. MetaNetX MNXR124918.